Fructose and mannose metabolism in an organism or community that the file does not name
Subsystem of Psimiae_withATPM (gestrellaa/p_simiae_modeling), a genome-scale metabolic model of an organism or community that the file does not name. It holds 8 reactions and 8 genes.
The model file names no subsystems; reactions are grouped by the subsystem or pathway that their identifiers have in BiGG, VMH, KEGG or MetaCyc, so a group may be only a fragment of its pathway.

1. D-Fructose 1-phosphate D-glyceraldehyde-3-phosphate-lyase, EC 4.1.2.13
   D-fructose-1-phosphate <-> Glycerone-phosphate + D-Glyceraldehyde  (cytosol)
   Genes: psimiae_utrecht_RASTtk.CDS.5244

2. ATP:D-fructose-1-phosphate 6-phosphotransferase, EC 2.7.1.56
   ATP + D-fructose-1-phosphate -> ADP + H+ + D-fructose-1,6-bisphosphate  (cytosol)
   Genes: psimiae_utrecht_RASTtk.CDS.787

3. D-Mannitol:NAD+ 2-oxidoreductase, EC 1.1.1.67, 1.1.1.11
   NAD + D-Mannitol <-> NADH + H+ + D-Fructose  (cytosol)
   Genes: psimiae_utrecht_RASTtk.CDS.2522

4. D-Mannose 6-phosphate 1,6-phosphomutase, EC 5.4.2.8
   D-mannose-6-phosphate <-> D-Mannose1-phosphate  (cytosol)
   Genes: psimiae_utrecht_RASTtk.CDS.5523

5. GTP:alpha-D-mannose-1-phosphate guanylyltransferase, EC 2.7.7.13
   GTP + D-Mannose1-phosphate -> PPi + GDP-mannose  (cytosol)
   Genes: psimiae_utrecht_RASTtk.CDS.951 and psimiae_utrecht_RASTtk.CDS.1913

6. GDP-D-mannose:NAD+ 6-oxidoreductase, EC 1.1.1.132
   H2O + 2 NAD + GDP-mannose <-> 2 NADH + 3 H+ + GDP-D-mannuronate  (cytosol)
   Genes: psimiae_utrecht_RASTtk.CDS.962

7. GDP-mannose mannophosphohydrolase, EC 3.6.1.-, 3.6.1.21
   H2O + GDP-mannose <-> 2 H+ + GMP + D-Mannose1-phosphate  (cytosol)
   Genes: psimiae_utrecht_RASTtk.CDS.3104

8. GDP:D-mannose-1-phosphate guanylyltransferase, EC 2.7.7.22
   GDP + D-Mannose1-phosphate -> Phosphate + GDP-mannose  (cytosol)
   Genes: psimiae_utrecht_RASTtk.CDS.951 and psimiae_utrecht_RASTtk.CDS.1913